Alanine and aspartate metabolism in Shigella dysenteriae CDC 74 1112
Subsystem of AGORA2 Shigella dysenteriae CDC 74 1112, a genome-scale metabolic model of Shigella dysenteriae CDC 74 1112, version 2.01. It holds 10 reactions and 15 genes.

- L-alanine ⇌ D-alanine in the cytosol. Alanine Racemase (EC 5.1.1.1), encoded by 941429.3.3051.peg or 941429.3.3716.peg or 941429.3.3717.peg or 941429.3.3718.peg. Rhea 20252; KEGG R00401; MetaNetX MNXR95693.
- 2 D-alanine + ATP → ADP + D-Alanyl-D-alanine + proton + hydrogenphosphate in the cytosol. D-alanine--D-alanine ligase (EC 6.3.2.4), no gene assigned. MetaNetX MNXR614.
- D-alanine + Flavin adenine dinucleotide oxidized + Water → Flavin adenine dinucleotide reduced + Ammonium + Pyruvate in the cytosol. D-Amino acid dehydrogenase (EC 1.4.99.1), encoded by SDB_RS04760. MetaNetX MNXR82105.
- N(omega)-(L-Arginino)succinate ⇌ L-arginine + Fumarate in the cytosol. Argininosuccinate Lyase (EC 4.3.2.1), encoded by 941429.3.1901_25.peg or 941429.3.4490_26.peg. Rhea 24023; KEGG R01086; MetaNetX MNXR95948.
- L-aspartate + ATP + L-citrulline → AMP + N(omega)-(L-Arginino)succinate + proton + Diphosphate in the cytosol. Argininosuccinate Synthase (EC 6.3.4.5), encoded by 941429.3.2011_23.peg. Rhea 10935; KEGG R01954; MetaNetX MNXR95949.
- L-aspartate + ATP + L-glutamine + Water → AMP + L-asparagine + L-glutamate + proton + Diphosphate in the cytosol. Asparagine Synthase (Glutamine-Hydrolysing) (EC 6.3.5.4), encoded by 941429.3.2807_11.peg. Rhea 12231; KEGG R00578; MetaNetX MNXR96059.
- L-asparagine + Water → L-aspartate + Ammonium in the cytosol. L-Asparagine Amidohydrolase / Cyanoamino Acid Metabolism / Nitrogen Metabolism Ec:3.5.1.1 Ec:3.5.1.38, encoded by 941429.3.3476_15.peg or 941429.3.3477_15.peg or 941429.3.799_16.peg. MetaNetX MNXR81754.
- L-aspartate + ATP + Ammonium → AMP + L-asparagine + proton + Diphosphate in the cytosol. asparagine synthetase (EC 6.3.1.1), encoded by 941429.3.3005.peg. MetaNetX MNXR81756.
- L-aspartate → Fumarate + Ammonium in the cytosol. L-aspartase (EC 4.3.1.1), encoded by SDB_RS15285. Rhea 16604; KEGG R00490; MetaNetX MNXR96099.
- 2-Oxoglutarate + L-aspartate ⇌ L-glutamate + Oxaloacetate in the cytosol. Aspartate Transaminase (EC 2.6.1.1), encoded by 941429.3.390.peg. Rhea 21827; KEGG R00355; MetaNetX MNXR96079.

Genes: 941429.3.3051.peg, 941429.3.3716.peg, 941429.3.3717.peg, 941429.3.3718.peg, 941429.3.1901_25.peg, 941429.3.4490_26.peg, 941429.3.2011_23.peg, 941429.3.2807_11.peg, 941429.3.3005.peg, SDB_RS15285, 941429.3.390.peg, SDB_RS04760, 941429.3.3476_15.peg, 941429.3.3477_15.peg, 941429.3.799_16.peg